Organism: Rattus norvegicus
Category: Metabolic

Description:
A triglyceride (TG, triacylglycerol, TAG, or triacylglyceride) is an ester derived from glycerol and three fatty acids. Triglycerides are the main constituents of body fat in humans and other animals, as well as vegetable fat. They are also present in the blood to enable the bidirectional transference of adipose fat and blood glucose from the liver, and are a major component of human skin oils (Wikipedia). De novo biosynthesis of triglycerides is also known as the phosphatidic acid pathway, and it is mainly associated with the liver and adipose tissue. All membrane-localized enzymes are coloured dark green in the image. First, dihydroxyacetone phosphate (or glycerone phosphate) from glycolysis is used by the cytosolic enzyme glycerol-3-phosphate dehydrogenase [NAD(+)] to synthesize sn-glycerol 3-phosphate. Second, the mitochondrial outer membrane enzyme glycerol-3-phosphate acyltransferase esterifies an acyl-group to the sn-1 position of sn-glycerol 3-phosphate to form 1-acyl-sn-glycerol 3-phosphate (lysophosphatidic acid or LPA). The next three steps are localized to the endoplasmic reticulum membrane. The enzyme 1-acyl-sn-glycerol-3-phosphate acyltransferase converts LPA into phosphatidic acid (1,2-diacyl-sn-glycerol 3-phosphate) by esterifying an acyl-group to the sn-2 position of the glycerol backbone. Next, magnesium-dependent phosphatidate phosphatase catalyzes the conversion of phosphatidic acid into diacylglycerol. Last, the enzyme diacylglycerol O-acyltransferase synthesizes triacylglycerol from diacylglycerol and a fatty acyl-CoA.

Reactions and transport:
1. NADH + Dihydroxyacetone phosphate + Hydrogen Ion => NAD + Glycerol 3-phosphate; catalyst: Glycerol-3-phosphate dehydrogenase [NAD(+)], cytoplasmic (Gpd1l)
2. Isoheneicosanoyl-CoA + Glycerol 3-phosphate => Coenzyme A + LPA(i-21:0/0:0); catalyst: Glycerol-3-phosphate acyltransferase 2, mitochondrial (Gpat2)
3. Transport: LPA(i-21:0/0:0) [Mitochondrial Outer Membrane] => LPA(i-21:0/0:0) [Endoplasmic Reticulum Membrane]
4. Isoheneicosanoyl-CoA + LPA(i-21:0/0:0) => Coenzyme A + PA(i-21:0/i-21:0); catalyst: 1-acylglycerol-3-phosphate O-acyltransferase 1
5. Water + PA(i-21:0/i-21:0) => DG(i-21:0/i-21:0/0:0) + Phosphate; catalyst: Lipin 2
6. Isohexadecanoyl-CoA + DG(i-21:0/i-21:0/0:0) => Coenzyme A + TG(i-21:0/i-21:0/i-16:0); catalyst: Diacylglycerol O-acyltransferase (Dgat1)

Linked pathways:
Glycolysis via Dihydroxyacetone phosphate

Proteins:
Glycerol-3-phosphate dehydrogenase [NAD(+)] (Gpd1l, D3ZAP9); Glycerol-3-phosphate acyltransferase 2, mitochondrial (Gpat2, D3ZI76); 1-acylglycerol-3-phosphate O-acyltransferase 1; Lipin 2; Diacylglycerol O-acyltransferase 1 (Dgat1, Q9ERM3)

Metabolites:
Coenzyme A; DG(i-21:0/i-21:0/0:0); Dihydroxyacetone phosphate; Glycerol 3-phosphate; Hydrogen Ion; Isoheneicosanoyl-CoA; Isohexadecanoyl-CoA; LPA(i-21:0/0:0); NAD; NADH; PA(i-21:0/i-21:0); Phosphate; TG(i-21:0/i-21:0/i-16:0); Water

Pathway: De Novo Triacylglycerol Biosynthesis TG(i-21:0/i-21:0/i-16:0) (SMP0107771, PW108812)